AGORA2 Bifidobacterium animalis lactis AD011, a genome-scale metabolic model of Bifidobacterium animalis lactis AD011: subsystems with one or two reactions

Glutathione metabolism
1. Alanyl Aminopeptidase (Cys-Gly) (AMPTASECG), EC 3.4.11.1, 3.4.11.2, 3.4.11.23, 3.4.13.-, 3.4.13.18
   L-cysteinylglycine + H2O → L-cysteine + Glycine  (cytosol)
   Genes: 442563.3.peg.1117 or 442563.3.peg.557

Biotin metabolism
1. biotin-[acetyl-CoA-carboxylase] ligase, irreversible (BACCLi), EC 6.2.1.11, 6.3.4.9, 6.3.4.10, 6.3.4.11, 6.3.4.15
   Biotinyl-5-AMP + Diphosphate → ATP + Biotin + H+  (cytosol)
   Genes: 442563.3.peg.316
2. biotin-carboxyl-carrier-protein:carbon-dioxide ligase (ADP-forming) (BTNCLi)
   Holocarboxylase (biotin covalent bound to Lys residue of apoC) + ATP + Bicarbonate → ADP + Carboxybiotin-carboxyl-carrier protein + H+ + phosphate  (cytosol)
   Genes: (442563.3.peg.138 and 442563.3.peg.316) or (442563.3.peg.316 and 442563.3.peg.318)

Heme synthesis
1. Coproporphyrinogen Oxidase (O2 Required) (CPPPGO), EC 1.3.3.3
   Coproporphyrinogen III + 2 H+ + O2 → 2 CO2 + 2 H2O + Protoporphyrinogen IX  (cytosol)
   Genes: 442563.3.peg.1471

Ubiquinone and other terpenoid-quinone biosynthesis
1. 1,4-dihydroxy-2-naphthoate octaprenyltransferase (EC 2.5.1.74) (DHNAOPT)
   1,4-Dihydroxy-2-naphthoate + Phytyl diphosphate ⇌ CO2 + Demethylphylloquinone + H+ + Diphosphate  (cytosol)
   Genes: 442563.3.peg.447
2. 1,4-dihydroxy-2-naphthoate octaprenyltransferase (DHNAOT4), EC 2.5.1.74
   1,4-Dihydroxy-2-naphthoate + H+ + all-trans-Octaprenyl diphosphate → 2-Demethylmenaquinol 8 + CO2 + Diphosphate  (cytosol)
   Genes: 442563.3.peg.447

Cholesterol metabolism
1. Dimethylallyltranstransferase (DMATT), EC 2.5.1.1
   Dimethylallyl diphosphate + Isopentenyl diphosphate → Geranyl diphosphate + Diphosphate  (cytosol)
2. Geranyltranstransferase (GRTT), EC 2.5.1.10
   Geranyl diphosphate + Isopentenyl diphosphate → Farnesyl diphosphate + Diphosphate  (cytosol)

Nucleotide sugar metabolism
1. Glucose-1-Phosphate Thymidylyltransferase (G1PTT), EC 2.7.7.24
   dTTP + D-Glucose 1-phosphate + H+ → dTDP-glucose(2-) + Diphosphate  (cytosol)
   Genes: 442563.3.peg.609
2. DTDPglucose 4, 6-Dehydratase (TDPGDH), EC 4.2.1.46
   dTDP-glucose(2-) → dTDP-4-dehydro-6-deoxy-alpha-D-glucose(2-) + H2O  (cytosol)
   Genes: 442563.3.peg.611

Heparan sulfate degradation
1. B-galactosidase (Lactulose) (GALASE_LACTL)
   H2O + Lactulose → D-Fructose + D-Galactose  (cytosol)
   Genes: 442563.4.48_16.peg or 442563.4.491_16.peg

Drug metabolism
1. B-Galactosidase (Lactulose), Extracellular (GALASE_LACTLe)
   H2O + Lactulose → D-Fructose + D-Galactose  (extracellular space)
   Genes: 442563.4.483_8.peg

Lipopolysaccharide biosynthesis
1. Glucosyltransferase IV, reversible (GLCTR4r), EC 2.4.1.-
   phosphate + Sucrose ⇌ D-Fructose + D-Glucose 1-phosphate  (cytosol)
   Genes: 442563.3.peg.135
2. dTDP-4-dehydrorhamnose reductase, reversible (TDPDRRr), EC 1.1.1.133
   dTDP-4-dehydro-6-deoxy-L-mannose(2-) + H+ + NADPH ⇌ dTDP-L-rhamnose + NADP+  (cytosol)
   Genes: 442563.3.peg.610

tRNA Charging
1. Glutamyl-tRNA synthetase (GLUTRS), EC 6.1.1.17
   ATP + L-glutamate + tRNA (Glu) → AMP + L-Glutamyl-tRNA(Glu) + Diphosphate  (cytosol)
   Genes: 442563.3.peg.236

Tetrahydrobiopterin metabolism
1. GTP Cyclohydrolase I (GTPCI), EC 3.5.4.16
   GTP + H2O → 7,8-dihydroneopterin 3-triphosphate(4-) + Formate + H+  (cytosol)

Miscellaneous
1. Carboxylic Acid Dissociation (H2CO3D), EC 4.2.1.1
   CO2 + H2O ⇌ H+ + Bicarbonate  (cytosol)
   Genes: 442563.3.peg.53

Thiamine metabolism
1. hydroxyethylthiazole kinase (HETZK), EC 2.7.1.50
   4-Methyl-5-(2-hydroxyethyl)-thiazole + ATP → 4-Methyl-5-(2-phosphoethyl)-thiazole + ADP + H+  (cytosol)
   Genes: 442563.3.peg.845
2. Thiamin Pyrophosphokinase (Ec 2.7.6.2) (TMDPK)
   ATP + Thiamin → AMP + H+ + Thiamine diphosphate  (cytosol)
   Genes: 442563.3.peg.767

Glyoxylate and dicarboxylate metabolism
1. Phosphoglycolate Phosphatase (PGLYCP), EC 3.1.3.18
   2-phosphonatoglycolate(3-) + H2O → glycolate + phosphate  (cytosol)
   Genes: 442563.3.peg.1386

Oxidative phosphorylation
1. Inorganic Diphosphatase (PPA), EC 3.6.1.1
   H2O + Diphosphate → H+ + 2 phosphate  (cytosol)
   Genes: 442563.3.peg.679

Lipoate metabolism
1. RE1944 (RE1944C), EC 2.3.1.65
   ATP + Lipoate ⇌ lipoyl-AMP(1-) + Diphosphate  (cytosol)
   Genes: 442563.3.peg.591

Butanoate metabolism
1. (S,S)-Butane-2,3-diol:NAD+ oxidoreductase (SBTDOX), EC 1.1.1.76
   (S,S)-2,3-Butanediol + NAD+ ⇌ (S)-Acetoin + H+ + NADH  (cytosol)
   Genes: 442563.3.peg.1315

ROS detoxification
1. hydrogen peroxide reductase (thioredoxin) (THIORDXi), EC 1.11.1.7
   Hydrogen peroxide + Reduced thioredoxin → 2 H2O + Oxidized thioredoxin  (cytosol)
   Genes: 442563.3.peg.602

Others
1. Peptide-methionine thioredoxin-disulfide S-oxidoreductase (TRDOXOX)
   H2O + Peptide-L-methionine + Oxidized thioredoxin ⇌ Peptide-L-methionine (R)-S-oxide + Reduced thioredoxin  (cytosol)
   Genes: 442563.3.peg.1044

Sulfur metabolism
1. Thioredoxin reductase (EC 1.8.1.9) (TRDRr)
   H+ + NADPH + Oxidized thioredoxin ⇌ NADP+ + Reduced thioredoxin  (cytosol)
   Genes: 442563.3.peg.1621

Unassigned
1. Isocitrate:NADP+ Oxidoreductase (Decarboxylating) Ec:1.1.1.42 (r0422)
   Isocitrate + NADP+ ⇌ oxalatosuccinate(3-) + H+ + NADPH  (cytosol)
   Genes: 442563.3.peg.1351
2. Oxalosuccinate:NADP+ Oxidoreductase (Decarboxylating) Ec:1.1.1.42 (r0082)
   oxalatosuccinate(3-) + H+ → 2-Oxoglutarate + CO2  (cytosol)
   Genes: 442563.3.peg.1351